Pyrimidine metabolism in an organism or community that the file does not name
Subsystem of SRR9274669.asm1 (Gibbons-Lab/2021_microbiome_course_data), a genome-scale metabolic model of an organism or community that the file does not name. It holds 21 reactions and 8 genes.
The model file names no subsystems; reactions are grouped by the subsystem or pathway that their identifiers have in BiGG, VMH, KEGG or MetaCyc, so a group may be only a fragment of its pathway.

1. DATP:uridine 5'-phosphotransferase, EC 2.7.1.48
   DATP + Uridine => DADP + H+ + UMP  (cytosol)
   Genes: k141_230_27
   KEGG R01549; MetaNetX MNXR97177

2. DCMP deaminase, EC 3.5.4.12
   DCMP + H2O + H+ => DUMP + Ammonium  (cytosol)
   Genes: k141_156_8 or k141_81_94
   Rhea 22924, 22925; KEGG R01663; MetaNetX MNXR97185

3. DGTP:uridine 5'-phosphotransferase, EC 2.7.1.48
   DGTP + Uridine => DGDP + H+ + UMP  (cytosol)
   Genes: k141_230_27
   KEGG R01880; MetaNetX MNXR97351

4. Dihydropyrimidinase, EC 3.5.2.2
   5,6-dihydrouracil + H2O => N-Carbamoyl-beta-alanine + H+  (cytosol)
   Genes: k141_190_51
   Rhea 16121, 16122; KEGG R02269; MetaNetX MNXR97432

5. Beta-ureidopropionase, EC 3.5.1.6
   N-Carbamoyl-beta-alanine + H2O + 2 H+ => Beta-Alanine + CO2 + Ammonium  (cytosol)
   Genes: k141_34_1
   Rhea 11184, 11185; KEGG R00905; MetaNetX MNXR96347

6. DTTP:uridine 5'-phosphotransferase, EC 2.7.1.48
   DTTP + Uridine => DTDP + H+ + UMP  (cytosol)
   Genes: k141_230_27
   KEGG R02097; MetaNetX MNXR97811

7. Pyrimidine-nucleoside phosphorylase (cytosine), EC 2.4.2.2
   Cytosine + Alpha-D-Ribose 1-phosphate <=> Cytidine + Phosphate  (cytosol)
   KEGG R02296; MetaNetX MNXR103376

8. DATP:cytidine 5'-phosphotransferase, EC 2.7.1.48
   Cytidine + DATP => CMP + DADP + H+  (cytosol)
   Genes: k141_230_27
   KEGG R01548; MetaNetX MNXR97172

9. DCTP:cytidine 5'-phosphotransferase, EC 2.7.1.48
   Cytidine + DCTP => CMP + DCDP + H+  (cytosol)
   Genes: k141_230_27
   KEGG R02371; MetaNetX MNXR97200

10. DGTP:cytidine 5'-phosphotransferase, EC 2.7.1.48
   Cytidine + DGTP => CMP + DGDP + H+  (cytosol)
   Genes: k141_230_27
   KEGG R02091; MetaNetX MNXR97326

11. DTTP:cytidine 5'-phosphotransferase, EC 2.7.1.48
   Cytidine + DTTP => CMP + DTDP + H+  (cytosol)
   Genes: k141_230_27
   KEGG R02096; MetaNetX MNXR97808

12. DUTP:cytidine 5'-phosphotransferase, EC 2.7.1.48
   Cytidine + DUTP <=> CMP + DUDP + H+  (cytosol)
   Genes: k141_230_27
   KEGG R02372; MetaNetX MNXR97821

13. ITP:cytidine 5'-phosphotransferase, EC 2.7.1.48
   Cytidine + ITP => CMP + H+ + IDP  (cytosol)
   Genes: k141_154_21 or k141_230_27
   KEGG R00962; MetaNetX MNXR100885

14. Pyruvate kinase(5), EC 2.7.1.40
   H+ + IDP + Phosphoenolpyruvate => ITP + Pyruvate  (cytosol)
   Genes: k141_116_47
   KEGG R00724; MetaNetX MNXR103374

15. Uridine kinase (ITP:Uridine), EC 2.7.1.48
   ITP + Uridine => H+ + IDP + UMP  (cytosol)
   Genes: k141_154_21 or k141_230_27
   KEGG R00970; MetaNetX MNXR105164

16. UTP:cytidine 5'-phosphotransferase, EC 2.7.1.48
   Cytidine + UTP => CMP + H+ + UDP  (cytosol)
   Genes: k141_230_27
   KEGG R00516; MetaNetX MNXR105173

17. RNTR3_2
   CTP + Reduced FMN => DCTP + FMN C17H19N4O9P + H2O  (cytosol)
   Genes: k141_100_54

18. DCTP:uridine 5'-phosphotransferase, EC 2.7.1.48
   DCTP + Uridine => DCDP + H+ + UMP  (cytosol)
   Genes: k141_230_27
   KEGG R02327; MetaNetX MNXR97206

19. RNTR4_2
   Reduced FMN + UTP => DUTP + FMN C17H19N4O9P + H2O  (cytosol)
   Genes: k141_100_54

20. DUTP:uridine 5'-phosphotransferase, EC 2.7.1.48
   DUTP + Uridine => DUDP + H+ + UMP  (cytosol)
   Genes: k141_230_27
   KEGG R02332; MetaNetX MNXR97823

21. UTP:uridine 5'-phosphotransferase, EC 2.7.1.48
   Uridine + UTP => H+ + UDP + UMP  (cytosol)
   Genes: k141_230_27
   KEGG R00967; MetaNetX MNXR105177